ecModel_batch (SysBioChalmers/workshops): Monobactam biosynthesis
Organism: Saccharomyces cerevisiae S288C
3 reactions and 3 genes.

1. aspartate kinase (No1)
   ATP + L-aspartate + 1.2237e-06 prot_P10869 → 4-phospho-L-aspartate + ADP  (cytoplasm)
   Genes: HOM3

2. aspartate-semialdehyde dehydrogenase (No1)
   4-phospho-L-aspartate + H+ + NADPH + 1.4635e-06 prot_P13663 → L-aspartate 4-semialdehyde + NADP(+) + phosphate  (cytoplasm)
   Genes: HOM2

3. sulfate adenylyltransferase (No1)
   ATP + H+ + sulphate + 1.1384e-05 prot_P08536 → 5'-adenylyl sulfate + diphosphate  (cytoplasm)
   Genes: MET3